# Phosphatidylethanolamine Biosynthesis PE(22:5(4Z,7Z,10Z,13Z,16Z)/20:3(8Z,11Z,14Z)) (SMP0167119, PW168788)

Organism: Rattus norvegicus
Category: Metabolite Pathway / Metabolic
Propagated by homology from SMP0015767

## Summary
Phosphatidylethanolamines (PE) are a class of phospholipids that incorporate a phosphoric acid headgroup into a diacylglycerol backbone. They are the second most abundant phospholipid in eukaryotic cell membranes, and contrary to phosphatidylcholine, it is concentrated with phosphatidylserine in the cell membrane's inner leaflet. In Homo sapiens, there exist two phosphatidylethanolamine biosynthesis pathways. In the visualization, all enzymes that are dark green in colour are membrane-localized. The first pathway synthesizes phosphatidylethanolamine from ethanolamine via the Kennedy pathway. First, the cytosol-localized enzyme choline/ethanolamine kinase catalyzes the conversion of choline into phosphocholine. Second, choline-phosphate cytidylyltransferase, localized to the endoplasmic reticulum membrane, catalyzes the conversion of phosphocholine to CDP-choline. Last, choline/ethanolaminephosphotransferase catalyzes phosphatidylcholine biosynthesis from CDP-choline. It requires either magnesium or manganese ions as cofactors. Phosphatidylethanolamine is also synthesized from phosphatidylserine at the mitochondrial inner membrane by phosphatidylserine decarboxylase. Phosphatidylserine, itself, is synthesized using a base-exchange reaction with phosphatidylcholine. This reaction is catalyzed by phosphatidylserine synthase which is located in the endoplasmic reticulum membrane.

## Reactions among these elements
1. Ethanolamine + Adenosine triphosphate => O-Phosphoethanolamine + Adenosine diphosphate + Hydrogen Ion; catalyst: Choline/ethanolamine kinase (Chka)
2. CDP-ethanolamine + DG(22:5(4Z,7Z,10Z,13Z,16Z)/20:3(8Z,11Z,14Z)/0:0) => Cytidine monophosphate + PE(22:5(4Z,7Z,10Z,13Z,16Z)/20:3(8Z,11Z,14Z)); catalyst: Choline/ethanolaminephosphotransferase
3. PC(22:5(4Z,7Z,10Z,13Z,16Z)/20:3(8Z,11Z,14Z)) + L-Serine => Choline + PS(22:5(4Z,7Z,10Z,13Z,16Z)/20:3(8Z,11Z,14Z)); catalyst: Phosphatidylserine synthase
4. PS(22:5(4Z,7Z,10Z,13Z,16Z)/20:3(8Z,11Z,14Z)) => PE(22:5(4Z,7Z,10Z,13Z,16Z)/20:3(8Z,11Z,14Z)) + Carbon dioxide; catalyst: Phosphatidylserine decarboxylase

## Proteins
Choline/ethanolamine kinase; Choline-phosphate cytidylyltransferase B; PhosphatidylSerine SYnthase; Choline/EthanolaminePhosphoTransferase

## Genes in the diagram
Etnk2, Pcyt1b, Ptdss1, Pisd, Selenoi

## Metabolites
Adenosine diphosphate; Adenosine triphosphate; Carbon dioxide; CDP-ethanolamine; Choline; Cytidine monophosphate; Cytidine triphosphate; DG(22:5(4Z,7Z,10Z,13Z,16Z)/20:3(8Z,11Z,14Z)/0:0); Ethanolamine; Hydrogen Ion; L-Serine; O-Phosphoethanolamine; PC(22:5(4Z,7Z,10Z,13Z,16Z)/20:3(8Z,11Z,14Z)); PE(22:5(4Z,7Z,10Z,13Z,16Z)/20:3(8Z,11Z,14Z)); Phosphatidylcholine; PS(22:5(4Z,7Z,10Z,13Z,16Z)/20:3(8Z,11Z,14Z)); Pyrophosphate

## References
PMID 15057822, PMID 15632090, PMID 22673903